bin_25_unicycler (gzampieri/coco_paper): genome-scale metabolic model of an organism or community that the file does not name
File bin_25_unicycler.xml in the GitHub repository gzampieri/coco_paper.
Description: This model was built with CarveMe version 1.4.1

The model has 1233 reactions, 916 metabolites and 464 genes. Metabolites by compartment: cytosol 659, extracellular space 145, periplasm 112.
The model file names no subsystems; reactions are grouped by the subsystem or pathway that their identifiers have in BiGG, VMH, KEGG or MetaCyc, so a group may be only a fragment of its pathway.

Subsystems (reactions, genes):
- Exchange and demand reactions: 145, 0
- Cell Envelope Biosynthesis: 103, 33
- Cofactor and Prosthetic Group Biosynthesis: 80, 50
- Nucleotide Salvage Pathway: 80, 39
- Glycerophospholipid metabolism: 75, 11
- Transport: 73, 55
- Transport, Inner Membrane: 71, 33
- Transport, Outer Membrane Porin: 61, 1
- Alternate Carbon Metabolism: 61, 41
- Membrane Lipid Metabolism: 31, 9
- Transport, extracellular: 27, 8
- Murein Recycling: 26, 11
- Inorganic Ion Transport and Metabolism: 24, 17
- Arginine and proline metabolism: 22, 16
- Purine and Pyrimidine Biosynthesis: 19, 20
- Tyrosine, Tryptophan, and Phenylalanine Metabolism: 19, 10
- Histidine metabolism: 14, 14
- Glycolysis / Gluconeogenesis: 14, 18
- Reactions with no subsystem: 13, 12
- Threonine and Lysine Metabolism: 13, 9
- Murein Biosynthesis: 13, 3
- Amino acids and related molecules: 10, 7
- Folate Metabolism: 10, 9
- Pyruvate metabolism: 9, 7
- Valine, leucine, and isoleucine metabolism: 9, 4
- Cysteine Metabolism: 9, 7
- Transport, Outer Membrane: 8, 1
- Oxidative Phosphorylation: 8, 7
- 4 hydroxyphenylacetate catabolism: 7, 3
- Glycine and Serine Metabolism: 7, 6
- Pentose phosphate pathway: 7, 6
- Energy Metabolism: 6, 8
- Methionine Metabolism: 5, 3
- Amino Acid Metabolism: 5, 3
- Glutamate metabolism: 5, 7
- Anaplerotic Reactions: 5, 5
- NAD Metabolism: 5, 4
- Vitamins and Cofactor Biosynthesis: 4, 4
- Nucleotide Metabolism: 4, 4
- Alanine and Aspartate Metabolism: 4, 5
- ATP-driven transport: 4, 7
- Aromatic Compound degradation: 4, 0
- Citric Acid Cycle: 4, 3
- Valine, leucine and isoleucine degradation: 4, 0
- Fatty Acid Metabolism: 4, 0
- Central Metabolism: 4, 8
- Lipopolysaccharide Biosynthesis / Recycling: 4, 0
- Nucleotides and nucleic acids: 3, 5
- Methylglyoxal Metabolism: 3, 3
- Sulfur metabolism: 3, 0
- Butanoate metabolism: 3, 5
- Membrane bioenergetics: 3, 2
- Pyrimidine metabolism: 3, 3
- Galactose metabolism: 3, 0
- Fatty acid synthesis: 3, 4
- Lipids: 2, 4
- Tryptophan metabolism: 2, 1
- Nitrogen metabolism: 2, 1
- cyanophycin metabolism: 2, 2
- Pyrimidine catabolism: 2, 1
- Polyprenyl Metabolism: 2, 1
- Glyoxylate Metabolism: 2, 2
- Tyrosine metabolism: 2, 2
- Biomass and maintenance functions: 2, 3
- Glycine, serine, alanine, and threonine metabolism: 2, 1
- Benzoate degradation: 1, 0
- Urea cycle and metabolism of amino groups: 1, 0
- Carbohydrate Metabolism: 1, 0
- Riboflavin metabolism: 1, 1
- Alternate Carbon, Butanediol Metabolism: 1, 1
- Nucleotides: 1, 1
- IMP Biosynthesis: 1, 1
- Stickland Reaction: 1, 0
- Glycerolipid metabolism: 1, 1
- Alternate Carbon and Nitrogen source, Amines and Polyamines Metabolism: 1, 0
- Starch and sucrose metabolism: 1, 0
- Cellulose Metabolism: 1, 1
- Other Amino Acid Metabolism: 1, 1
- Secondary transporters: 1, 0
- Lysine biosynthesis: 1, 0
- Phenylacetyl-CoA pathway: 1, 0
- Aromatic Compounds Degradation, B Ketoadipate pathway: 1, 1
- Fatty acid activation: 1, 0
- Methane metabolism: 1, 5
- Wood Ljungadhl Pathway: 1, 1
- Phosphate and sulfur: 1, 0
- Iron uptake and metabolism: 1, 0
- Putative Transporters: 1, 0
- Glycine, serine and threonine metabolism: 1, 3
- One carbon pool by folate: 1, 1
- Calvin cycle/Pentose phosphate pathway: 1, 0
- Nitrite metabolism: 1, 1
- Terpenoid backbone biosynthesis: 1, 1
- Fatty acid elongation: 1, 3
- Fructose and mannose metabolism: 1, 1
- Inositol phosphate metabolism: 1, 1
- Nicotinate and nicotinamide metabolism: 1, 1
- Nitrate Reduction Pathway: 1, 0
- ORN transport: 1, 1
- Folate biosynthesis: 1, 0
- TCA cycle: 1, 1
- Phenylalanine metabolism: 1, 3
- Propanoate metabolism: 1, 2
- Raffinose Metabolism: 1, 1
- Pentose and glucuronate interconversions: 1, 0
- Alanine, aspartate and glutamate metabolism: 1, 1
- Glyoxylate and dicarboxylate metabolism: 1, 1
- Oxidoreduction of electron transfer metabolites: 1, 0
- SUCC transport: 1, 1
- SUC transport: 1, 0
- Carbohydrates and related molecules: 1, 1
- Cofactor and Prosthetic Group Metabolism: 1, 1
- Aminosugar metabolism: 1, 1
- Aromatic Compounds Degradation, Toluene Pathway: 1, 0
- Phenylalanine, tyrosine and tryptophan biosynthesis: 1, 0

Biomass reaction Biomass reaction: 0.000215957 10-Formyltetrahydrofolate + 0.497466 L-Alanine + 0.000215957 S-Adenosyl-L-methionine + 0.286451 L-Arginine + 0.233442 L-Asparagine + 0.233442 L-Aspartate + 52.4155 ATP + 0.00504062 Calcium + 0.00504062 Chloride + 0.000557809 Coenzyme A + 9.68419e-05 Co2+ + 0.129292 CTP + 0.000686609 Cu2+ + 0.0886878 L-Cysteine + 0.0253397 DATP + 0.0261638 DCTP + 0.0261638 DGTP + 0.0253397 DTTP + 0.000215957 Flavin adenine dinucleotide oxidized + 0.00650293 Fe2+ + 0.00756142 Fe3+ + 0.254849 L-Glutamine + 0.254849 L-Glutamate + 0.59329 Glycine + 0.208303 GTP + 47.0666 H2O + 0.0917461 L-Histidine + 0.281354 L-Isoleucine + 0.189029 Potassium + 0.436303 L-Leucine + 0.332324 L-Lysine + 0.148832 L-Methionine + 0.00840103 Magnesium + 0.000215957 5,10-Methylenetetrahydrofolate + 0.000669178 Mn2+ + 9.68419e-05 Menaquinol 8 + 0.00177318 Nicotinamide adenine dinucleotide + 0.000432883 Nicotinamide adenine dinucleotide phosphate + 0.179414 L-Phenylalanine + 0.214074 L-Proline + 0.000215957 Pyridoxal 5'-phosphate + 0.000215957 Riboflavin + 0.208977 L-Serine + 0.004201 Sulfate + 0.000215957 5,6,7,8-Tetrahydrofolate + 0.000215957 Thiamine diphosphate + 0.245675 L-Threonine + 0.0550478 L-Tryptophan + 0.133541 L-Tyrosine + 0.0968419 Undecaprenyl-diphospho-N-acetylmuramoyl-(N-acetylglucosamine)-L-ala-D-glu-meso-2,6-diaminopimeloyl-D-ala-D-ala + 0.139553 UTP + 0.409798 L-Valine + 0.000330231 Zinc => 52.2462 ADP + 52.2462 H+ + 52.242 Phosphate + 0.749462 Diphosphate